One subsystem of Path2Models BMID000000142553, a genome-scale metabolic model of Emticicia oligotrophica (strain DSM 17448 / GPTSA100-15): 7 reactions and 10 genes.
The model assigns no subsystems; reactions are grouped by the KEGG pathway of their KEGG reaction, so a group may be only a fragment of its pathway. Arrows are two-way because the pipeline did not curate directions.

- H(+) + L-glutamine zwitterion + ADP + phosphate <=> NH4(+) + ATP + L-glutamate in the intracellular. L-Glutamate:ammonia ligase (ADP-forming) (EC 6.3.1.2), encoded by Emtol_1403 or Emtol_4112 or Emtol_4115. KEGG R00253.
- H(+) + 2-oxoglutarate + L-glutamine zwitterion + NADPH <=> NADP(+) + 2 L-glutamate in the intracellular. L-Glutamate:NADP+ oxidoreductase (transaminating) (EC 1.4.1.13), encoded by Emtol_3935 or Emtol_3936 or Emtol_1894 or Emtol_2001 or Emtol_1261. KEGG R00114.
- H(+) + NADH(2-) + 2-oxoglutarate + L-glutamine zwitterion <=> NAD(+) + 2 L-glutamate in the intracellular. L-glutamate:NAD+ oxidoreductase (transaminating) (EC 1.4.1.14), encoded by Emtol_3935 or Emtol_3936 or Emtol_1894 or Emtol_2001 or Emtol_1261. KEGG R00093.
- H2O + NAD(+) + L-glutamate <=> H(+) + NADH(2-) + NH4(+) + 2-oxoglutarate in the intracellular. L-glutamate:NAD+ oxidoreductase (deaminating) (EC 1.4.1.2, 1.4.1.3, 1.4.1.4), encoded by Emtol_1894 or Emtol_2001 or Emtol_3935 or Emtol_3936. KEGG R00243.
- H2O + NADP(+) + L-glutamate <=> H(+) + NH4(+) + 2-oxoglutarate + NADPH in the intracellular. L-Glutamate:NADP+ oxidoreductase (deaminating) (EC 1.4.1.13, 1.4.1.2, 1.4.1.3, 1.4.1.4), encoded by Emtol_1894 or Emtol_2001 or Emtol_3935 or Emtol_3936. KEGG R00248.
- H(+) + nitrite + H2O + flavin mononucleotide + acetaldehyde <=> FMNH2 + nitroethane + dioxygen in the intracellular. ethylnitronate:oxygen 2-oxidoreductase (nitrite-forming) (EC 1.13.12.16), encoded by Emtol_3975. KEGG R00025.
- H(+) + bicarbonate <=> CO(2) + H2O in the intracellular. carbonate hydro-lyase (carbon-dioxide-forming) (EC 1.6.5.4, 4.2.1.1), encoded by Emtol_3798. KEGG R00132, R10092.

Subsystem: Nitrogen metabolism